Cardiolipin Biosynthesis CL(18:3(6Z,9Z,12Z)/18:3(6Z,9Z,12Z)/18:3(6Z,9Z,12Z)/20:4(5Z,8Z,11Z,14Z)) (SMP0085422, PW086440)

Organism: Caenorhabditis elegans
Category: Metabolite Pathway / Metabolic

Reactions and transport
1. NADH + Dihydroxyacetone phosphate + Hydrogen Ion => NAD + Glycerol 3-phosphate; enzyme: Glycerol-3-phosphate dehydrogenase [NAD(+)], cytoplasmic (gpdh-2)
2. gamma-Linolenoyl-CoA + Glycerol 3-phosphate => Coenzyme A + LPA(18:3(6Z,9Z,12Z)/0:0); enzyme: Probable glycerol-3-phosphate acyltransferase, mitochondrial (acl-6)
3. LPA(18:3(6Z,9Z,12Z)/0:0) + gamma-Linolenoyl-CoA => Coenzyme A + PA(18:3(6Z,9Z,12Z)/18:3(6Z,9Z,12Z)); enzyme: Putative 1-acyl-sn-glycerol-3-phosphate acyltransferase acl-1 (acl-1)
4. Transport: PA(18:3(6Z,9Z,12Z)/18:3(6Z,9Z,12Z)) [Mitochondrial Outer Membrane] => PA(18:3(6Z,9Z,12Z)/18:3(6Z,9Z,12Z)) [Mitochondrial Inner Membrane]
5. Cytidine triphosphate + PA(18:3(6Z,9Z,12Z)/18:3(6Z,9Z,12Z)) => CDP-DG(18:3(6Z,9Z,12Z)/18:3(6Z,9Z,12Z)) + Pyrophosphate; enzyme: Phosphatidate cytidylyltransferase (cdgs-1); EC 2.7.7.41
6. CDP-DG(18:3(6Z,9Z,12Z)/18:3(6Z,9Z,12Z)) + Glycerol 3-phosphate => Cytidine monophosphate + PGP(18:3(6Z,9Z,12Z)/18:3(6Z,9Z,12Z)); enzyme: CDP-diacylglycerol--glycerol-3-phosphate 3-phosphatidyltransferase (pgs-1); EC 2.7.8.5
7. Water + PGP(18:3(6Z,9Z,12Z)/18:3(6Z,9Z,12Z)) => PG(18:3(6Z,9Z,12Z)/18:3(6Z,9Z,12Z)) + Phosphate; enzyme: Uncharacterized protein (F13D11.3)
8. PG(18:3(6Z,9Z,12Z)/18:3(6Z,9Z,12Z)) + CDP-DG(18:3(6Z,9Z,12Z)/20:4(5Z,8Z,11Z,14Z)) => Cytidine monophosphate + CL(18:3(6Z,9Z,12Z)/18:3(6Z,9Z,12Z)/18:3(6Z,9Z,12Z)/20:4(5Z,8Z,11Z,14Z)); enzyme: Probable cardiolipin synthase (CMP-forming) (crls-1)

Linked pathways
Glycolysis via Dihydroxyacetone phosphate

Proteins
Probable glycerol-3-phosphate dehydrogenase 2 (gpdh-2, P34517); Probable cardiolipin synthase (CMP-forming) (crls-1, O01916); Uncharacterized protein (F13D11.3, Q19388); CDP-diacylglycerol--glycerol-3-phosphate 3-phosphatidyltransferase (pgs-1, Q9BL79); Phosphatidate cytidylyltransferase (cdgs-1, P53439); Putative 1-acyl-sn-glycerol-3-phosphate acyltransferase acl-1 (acl-1, Q93841); Probable glycerol-3-phosphate acyltransferase, mitochondrial (acl-6, Q22949)

Metabolites
CDP-DG(18:3(6Z,9Z,12Z)/18:3(6Z,9Z,12Z)); CDP-DG(18:3(6Z,9Z,12Z)/20:4(5Z,8Z,11Z,14Z)); CL(18:3(6Z,9Z,12Z)/18:3(6Z,9Z,12Z)/18:3(6Z,9Z,12Z)/20:4(5Z,8Z,11Z,14Z)); Coenzyme A; Cytidine monophosphate; Cytidine triphosphate; Dihydroxyacetone phosphate; Glycerol 3-phosphate; Hydrogen Ion; LPA(18:3(6Z,9Z,12Z)/0:0); NAD; NADH; PA(18:3(6Z,9Z,12Z)/18:3(6Z,9Z,12Z)); PG(18:3(6Z,9Z,12Z)/18:3(6Z,9Z,12Z)); PGP(18:3(6Z,9Z,12Z)/18:3(6Z,9Z,12Z)); Phosphate; Pyrophosphate; Water; gamma-Linolenoyl-CoA

Summary
Cardiolipin (CL) is an important component of the inner mitochondrial membrane where it constitutes about 20% of the total lipid composition. It is essential for the optimal function of numerous enzymes that are involved in mitochondrial energy metabolism (Wikipedia). Cardiolipin biosynthesis occurs mainly in the mitochondria, but there also exists an alternative synthesis route for CDP-diacylglycerol that takes place in the endoplasmic reticulum. This second route may supplement this pathway. All membrane-localized enzymes are coloured dark green in the image. First, dihydroxyacetone phosphate (or glycerone phosphate) from glycolysis is used by the cytosolic enzyme glycerol-3-phosphate dehydrogenase [NAD(+)] to synthesize sn-glycerol 3-phosphate. Second, the mitochondrial outer membrane enzyme glycerol-3-phosphate acyltransferase esterifies an acyl-group to the sn-1 position of sn-glycerol 3-phosphate to form 1-acyl-sn-glycerol 3-phosphate (lysophosphatidic acid or LPA). Third, the enzyme 1-acyl-sn-glycerol-3-phosphate acyltransferase converts LPA into phosphatidic acid (PA or 1,2-diacyl-sn-glycerol 3-phosphate) by esterifying an acyl-group to the sn-2 position of the glycerol backbone. PA is then transferred to the inner mitochondrial membrane to continue cardiolipin synthesis. Fourth, magnesium-dependent phosphatidate cytidylyltransferase catalyzes the conversion of PA into CDP-diacylglycerol. Fifth, CDP-diacylglycerol--glycerol-3-phosphate 3-phosphatidyltransferase synthesizes phosphatidylglycerophosphate (PGP). Sixth, phosphatidylglycerophosphatase and protein-tyrosine phosphatase dephosphorylates PGP to form phosphatidylglycerol (PG). Last, cardiolipin synthase catalyzes the synthesis of cardiolipin by transferring a phosphatidyl group from a second CDP-diacylglycerol to PG.

References
PMID 22409430, PMID 28978773, PMID 26121959, PMID 7906398, PMID 9851916, PMID 24449268